A KEGG organism pathway
Organism: Wolbachia endosymbiont of Drosophila willistoni (Prokaryotes > Bacteria > Alphaproteobacteria > Wolbachia)
Projected from a reference pathway through KEGG orthologs, so not all of it need apply to this organism.
Only part of this genome's gene assignments is listed here.

## Reaction sequence 1 (genes listed for only part of it)
(1) Acetyl-CoA <=> Pyruvate. Reaction R01196 or R10866.
(2) Pyruvate <=> Phosphoenolpyruvate. ATP + Pyruvate + Orthophosphate <=> AMP + Phosphoenolpyruvate + Diphosphate (R00206, EC 2.7.9.1). Catalysed by pyruvate, orthophosphate dikinase: ppdK (ABL518_05380).
(3) Phosphoenolpyruvate <=> Oxaloacetate. Reaction R00345.
(4) Oxaloacetate <=> (S)-Malate. (S)-Malate + NAD+ <=> Oxaloacetate + NADH + H+ (R00342, EC 1.1.1.37). Catalysed by malate dehydrogenase: mdh (ABL518_06445).
(5) (S)-Malate <=> Fumarate. (S)-Malate <=> Fumarate + H2O (R01082, EC 4.2.1.2). Catalysed by fumarate hydratase, class II: fumC (ABL518_03750).
(6) Fumarate <=> Succinate. Quinone + Succinate <=> Hydroquinone + Fumarate (R02164, EC 1.3.5.1). Catalysed by succinate dehydrogenase flavoprotein subunit: sdhA (ABL518_04015); succinate dehydrogenase membrane anchor subunit: sdhD (ABL518_01520).
(7) Succinate <=> Succinyl-CoA. ATP + Succinate + CoA <=> ADP + Orthophosphate + Succinyl-CoA (R00405, EC 6.2.1.5). Catalysed by succinyl-CoA synthetase alpha subunit: sucD (ABL518_01445); succinyl-CoA synthetase beta subunit: sucC (ABL518_01450).
(8) Succinyl-CoA <=> 2-Oxoglutarate. Reaction R01197.
(9) 2-Oxoglutarate <=> Isocitrate. Isocitrate + NADP+ <=> 2-Oxoglutarate + CO2 + NADPH + H+ (R00267, EC 1.1.1.42). Catalysed by isocitrate dehydrogenase: icd (ABL518_05880).
(10) Isocitrate <=> cis-Aconitate. Isocitrate <=> cis-Aconitate + H2O (R01900, EC 4.2.1.3). Catalysed by aconitate hydratase A / 2-methylisocitrate dehydratase: acnA (ABL518_02475).
(11) cis-Aconitate <=> Citrate. Citrate <=> cis-Aconitate + H2O (R01325, EC 4.2.1.3). Catalysed by aconitate hydratase A / 2-methylisocitrate dehydratase: acnA.
(12) Citrate <=> (3S)-Citryl-CoA. Reaction R01322.
(13) (3S)-Citryl-CoA <=> Oxaloacetate + Acetyl-CoA. Reaction R00354.

## Reaction sequence 2 (genes listed for only part of it)
(1) D-Fructose 6-phosphate + D-Glyceraldehyde 3-phosphate <=> D-Erythrose 4-phosphate + D-Xylulose 5-phosphate (R01067, EC 2.2.1.1). Catalysed by transketolase: tkt (ABL518_04235).
(2) D-Erythrose 4-phosphate + D-Fructose 6-phosphate <=> Sedoheptulose 7-phosphate + D-Glyceraldehyde 3-phosphate. Sedoheptulose 7-phosphate + D-Glyceraldehyde 3-phosphate <=> D-Erythrose 4-phosphate + D-Fructose 6-phosphate (R08575, EC 2.2.1.2). Catalysed by transaldolase: fsa (ABL518_03270).
(3) Sedoheptulose 7-phosphate + D-Glyceraldehyde 3-phosphate <=> D-Ribose 5-phosphate + D-Xylulose 5-phosphate (R01641, EC 2.2.1.1). Catalysed by transketolase: tkt.
(4) D-Xylulose 5-phosphate <=> D-Ribulose 5-phosphate. Reaction R01529.
(5) D-Ribulose 5-phosphate <=> D-Ribose 5-phosphate. Reaction R01056.

## Further reactions
* Isocitrate <=> Oxalosuccinate. Isocitrate + NADP+ <=> Oxalosuccinate + NADPH + H+ (R01899, EC 1.1.1.42). Catalysed by isocitrate dehydrogenase: icd.
* Oxalosuccinate <=> 2-Oxoglutarate. Oxalosuccinate <=> 2-Oxoglutarate + CO2 (R00268, EC 1.1.1.42). Catalysed by isocitrate dehydrogenase: icd.
* 3-Phospho-D-glycerate <=> 3-Phospho-D-glyceroyl phosphate. ATP + 3-Phospho-D-glycerate <=> ADP + 3-Phospho-D-glyceroyl phosphate (R01512, EC 2.7.2.3). Catalysed by phosphoglycerate kinase: ABL518_01235.
* D-Fructose 1,6-bisphosphate <=> D-Fructose 6-phosphate. D-Fructose 1,6-bisphosphate + H2O <=> D-Fructose 6-phosphate + Orthophosphate (R00762, EC 3.1.3.11). Catalysed by fructose-1,6-bisphosphatase II: glpX (ABL518_05370).
* Glycine <=> L-Serine. 5,10-Methylenetetrahydrofolate + Glycine + H2O <=> Tetrahydrofolate + L-Serine (R00945, EC 2.1.2.1). Catalysed by glycine hydroxymethyltransferase: glyA (ABL518_00875).
* 2-Phospho-D-glycerate <=> Phosphoenolpyruvate. 2-Phospho-D-glycerate <=> Phosphoenolpyruvate + H2O (R00658, EC 4.2.1.11). Catalysed by enolase 1/2/3: eno (ABL518_03740).
* 10-Formyltetrahydrofolate <=> 5,10-Methenyltetrahydrofolate. 5,10-Methenyltetrahydrofolate + H2O <=> 10-Formyltetrahydrofolate + H+ (R01655, EC 3.5.4.9). Catalysed by methylenetetrahydrofolate dehydrogenase (NADP+) / methenyltetrahydrofolate cyclohydrolase: folD (ABL518_03250).
* 5,10-Methenyltetrahydrofolate <=> 5,10-Methylenetetrahydrofolate. 5,10-Methylenetetrahydrofolate + NADP+ <=> 5,10-Methenyltetrahydrofolate + NADPH (R01220, EC 1.5.1.5). Catalysed by methylenetetrahydrofolate dehydrogenase (NADP+) / methenyltetrahydrofolate cyclohydrolase: folD.
* (2R)-3-Sulfolactate <=> 3-Sulfopyruvate. (2R)-3-Sulfolactate + NAD+ <=> 3-Sulfopyruvate + NADH + H+ (R07136, EC 1.1.1.37). Catalysed by malate dehydrogenase: mdh.
* (Z)-But-2-ene-1,2,3-tricarboxylate <=> (2S,3R)-3-Hydroxybutane-1,2,3-tricarboxylate. (2S,3R)-3-Hydroxybutane-1,2,3-tricarboxylate <=> (Z)-But-2-ene-1,2,3-tricarboxylate + H2O (R04425, EC 4.2.1.99). Catalysed by aconitate hydratase A / 2-methylisocitrate dehydratase: acnA.
* Pyruvate <=> Acetyl-CoA. Pyruvate + CoA + NAD+ <=> Acetyl-CoA + CO2 + NADH + H+ (R00209, EC 1.2.1.104). Catalysed by pyruvate dehydrogenase E1 component subunit alpha: pdhA (ABL518_04105); pyruvate dehydrogenase E1 component subunit beta: ABL518_03830; dihydrolipoyl dehydrogenase: lpdA (ABL518_04600), lpdA (ABL518_05685).
* 2-Oxoglutarate <=> Succinyl-CoA. 2-Oxoglutarate + CoA + NAD+ <=> Succinyl-CoA + CO2 + NADH + H+ (R08549, EC 1.2.1.105). Catalysed by dihydrolipoyl dehydrogenase: lpdA; 2-oxoglutarate dehydrogenase E2 component (dihydrolipoamide succinyltransferase): odhB (ABL518_05095).
* L-Glutamate <=> L-Glutamyl-tRNA(Glu). tRNA(Glu) + L-Glutamate + ATP <=> L-Glutamyl-tRNA(Glu) + Diphosphate + AMP (R05578, EC 6.1.1.17). Catalysed by glutamyl-tRNA synthetase: gltX (ABL518_04020), gltX (ABL518_05815).
* 5-Aminolevulinate <=> Porphobilinogen. 2 5-Aminolevulinate <=> Porphobilinogen + 2 H2O (R00036, EC 4.2.1.24). Catalysed by porphobilinogen synthase: hemB (ABL518_02745).
* Porphobilinogen <=> Hydroxymethylbilane. 4 Porphobilinogen + H2O <=> Hydroxymethylbilane + 4 Ammonia (R00084, EC 2.5.1.61). Catalysed by hydroxymethylbilane synthase: hemC (ABL518_05090).
* L-Serine <=> 5,10-Methylenetetrahydromethanopterin. L-Serine + 5,6,7,8-Tetrahydromethanopterin <=> 5,10-Methylenetetrahydromethanopterin + Glycine + H2O (R09099, EC 2.1.2.1). Catalysed by glycine hydroxymethyltransferase: glyA.
* 2-Phospho-D-glycerate <=> 3-Phospho-D-glycerate (R01518, EC 5.4.2.12). Catalysed by 2,3-bisphosphoglycerate-independent phosphoglycerate mutase: gpmI (ABL518_06230).
* L-Aspartate 4-semialdehyde <=> (2S,4S)-4-Hydroxy-2,3,4,5-tetrahydrodipicolinate. L-Aspartate 4-semialdehyde + Pyruvate <=> (2S,4S)-4-Hydroxy-2,3,4,5-tetrahydrodipicolinate + H2O (R10147, EC 4.3.3.7). Catalysed by 4-hydroxy-tetrahydrodipicolinate synthase: dapA (ABL518_05805).
* Pyridoxamine <=> Pyridoxal. Pyridoxamine + H2O + Oxygen <=> Pyridoxal + Ammonia + Hydrogen peroxide (R01710, EC 1.4.3.5). Catalysed by pyridoxamine 5'-phosphate oxidase: pdxH (ABL518_01190).
* Pyridoxine <=> Pyridoxal. Pyridoxine + Oxygen <=> Pyridoxal + Hydrogen peroxide (R01711, EC 1.4.3.5). Catalysed by pyridoxamine 5'-phosphate oxidase: pdxH.
* N-Succinyl-LL-2,6-diaminoheptanedioate <=> LL-2,6-Diaminoheptanedioate. N-Succinyl-LL-2,6-diaminoheptanedioate + H2O <=> Succinate + LL-2,6-Diaminoheptanedioate (R02734, EC 3.5.1.18). Catalysed by succinyl-diaminopimelate desuccinylase: dapE (ABL518_05865).
* LL-2,6-Diaminoheptanedioate <=> meso-2,6-Diaminoheptanedioate (R02735, EC 5.1.1.7). Catalysed by diaminopimelate epimerase: dapF (ABL518_01440).
* 2,3,4,5-Tetrahydrodipicolinate <=> (2S,4S)-4-Hydroxy-2,3,4,5-tetrahydrodipicolinate. 2,3,4,5-Tetrahydrodipicolinate + NAD+ + H2O <=> (2S,4S)-4-Hydroxy-2,3,4,5-tetrahydrodipicolinate + NADH + H+ (R04198, EC 1.17.1.8). Catalysed by 4-hydroxy-tetrahydrodipicolinate reductase: dapB (ABL518_04335).
* 2,3,4,5-Tetrahydrodipicolinate <=> (2S,4S)-4-Hydroxy-2,3,4,5-tetrahydrodipicolinate. 2,3,4,5-Tetrahydrodipicolinate + NADP+ + H2O <=> (2S,4S)-4-Hydroxy-2,3,4,5-tetrahydrodipicolinate + NADPH + H+ (R04199, EC 1.17.1.8). Catalysed by 4-hydroxy-tetrahydrodipicolinate reductase: dapB.
* 2,3,4,5-Tetrahydrodipicolinate <=> N-Succinyl-2-L-amino-6-oxoheptanedioate. Succinyl-CoA + 2,3,4,5-Tetrahydrodipicolinate + H2O <=> CoA + N-Succinyl-2-L-amino-6-oxoheptanedioate (R04365, EC 2.3.1.117). Catalysed by 2,3,4,5-tetrahydropyridine-2,6-dicarboxylate N-succinyltransferase: dapD (ABL518_05495).
* N-Succinyl-LL-2,6-diaminoheptanedioate <=> N-Succinyl-2-L-amino-6-oxoheptanedioate. N-Succinyl-LL-2,6-diaminoheptanedioate + 2-Oxoglutarate <=> N-Succinyl-2-L-amino-6-oxoheptanedioate + L-Glutamate (R04475, EC 2.6.1.17). Catalysed by acetylornithine/N-succinyldiaminopimelate aminotransferase: ABL518_01800.

Name of this pathway: Microbial metabolism in diverse environments - Wolbachia endosymbiont of Drosophila willistoni
KEGG pathway wenw01120
Class: Pathway map
